Teichoic acid biosynthesis - Serratia sp. FGI94
KEGG pathway smaf00552
Organism: Serratia sp. FGI94 (Prokaryotes > Bacteria > Enterobacteria > Serratia)
Projected from a reference pathway through KEGG orthologs, so not all of it need apply to this organism.
Class: Metabolism > Glycan biosynthesis and metabolism

[Reactions]
di-trans,poly-cis-Undecaprenyl diphosphate => di-trans,poly-cis-Undecaprenyl phosphate. di-trans,poly-cis-Undecaprenyl diphosphate + H2O <=> di-trans,poly-cis-Undecaprenyl phosphate + Orthophosphate (R05627, EC 3.6.1.27). Catalysed by undecaprenyl-diphosphatase: D781_4016; undecaprenyl-diphosphatase: D781_1547.
UDP-N-acetyl-D-glucosamine + di-trans,poly-cis-Undecaprenyl phosphate => N-Acetyl-alpha-D-glucosaminyl-diphospho-ditrans,octacis-undecaprenol. UDP-N-acetyl-D-glucosamine + di-trans,poly-cis-Undecaprenyl phosphate <=> N-Acetyl-alpha-D-glucosaminyl-diphospho-ditrans,octacis-undecaprenol + UMP (R12859, EC 2.7.8.33). Catalysed by UDP-GlcNAc:undecaprenyl-phosphate/decaprenyl-phosphate GlcNAc-1-phosphate transferase: D781_0131, D781_2682.
